AGORA2 Staphylococcus epidermidis VCU071: Purine synthesis
Organism: Staphylococcus epidermidis VCU071
11 reactions and 13 genes.

reaction | equation | compartment | EC | gene rule | PMID
adenylsuccinate lyase | N6-(1,2-Dicarboxyethyl)-AMP <=> AMP + Fumarate | cytosol | 4.3.2.2 | (SEVCU071_RS04745 or WP_002440416.1) or (WP_002440416.1 or SEVCU071_RS04745) | -
adenylosuccinate lyase | (S)-2-[5-Amino-1-(5-phospho-D-ribosyl)imidazole-4-carboxamido]succinate <=> 5-Amino-1-(5-Phospho-D-ribosyl)imidazole-4-carboxamide + Fumarate | cytosol | 4.3.2.2 | (WP_002440416.1 or SEVCU071_RS04745) or (SEVCU071_RS04745 or WP_002440416.1) | -
Phosphoribosylaminoimidazolecarboxamide Formyltransferase | 10-Formyltetrahydrofolate + 5-Amino-1-(5-Phospho-D-ribosyl)imidazole-4-carboxamide <=> 5-Formamido-1-(5-phospho-D-ribosyl)imidazole-4-carboxamide + 5,6,7,8-Tetrahydrofolate | cytosol | 2.1.2.3 | 904325.3.1873_12.peg | -
IMP Cyclohydrolase | Water + IMP <=> 5-Formamido-1-(5-phospho-D-ribosyl)imidazole-4-carboxamide | cytosol | 2.1.2.3, 3.5.4.10 | 904325.3.1873_12.peg | -
Glutamine Phosphoribosyldiphosphate Amidotransferase | L-glutamine + Water + 5-Phospho-alpha-D-ribose 1-diphosphate => L-glutamate + Diphosphate + 5-Phospho-beta-D-ribosylamine | cytosol | 2.4.2.14 | 904325.3.1870.peg | -
phosphoribosylglycinamide synthetase | ATP + Glycine + 5-Phospho-beta-D-ribosylamine => ADP + N1-(5-Phospho-D-ribosyl)glycinamide + proton + hydrogenphosphate | cytosol | 6.3.4.13 | 904325.3.1874.peg | -
phosphoribosylglycinamide formyltransferase, irreversible | 10-Formyltetrahydrofolate + N1-(5-Phospho-D-ribosyl)glycinamide => N2-Formyl-N1-(5-phospho-D-ribosyl)glycinamide + proton + 5,6,7,8-Tetrahydrofolate | cytosol | 2.1.2.2 | 904325.3.1872_3.peg | -
Phosphoribosylformylglycinamidine Synthase | ATP + N2-Formyl-N1-(5-phospho-D-ribosyl)glycinamide + L-glutamine + Water => ADP + 2-(Formamido)-N1-(5-phospho-D-ribosyl)acetamidine + L-glutamate + proton + hydrogenphosphate | cytosol | 6.3.5.3 | 904325.3.1867_7.peg or 904325.3.1868_6.peg or 904325.3.1869_5.peg | -
phosphoribosylaminoimidazole synthase | ATP + 2-(Formamido)-N1-(5-phospho-D-ribosyl)acetamidine => ADP + 5-amino-1-(5-phospho-D-ribosyl)imidazole + 2 proton + hydrogenphosphate | cytosol | 6.3.3.1 | 904325.3.1871_8.peg | -
Phosphoribosylaminoimidazole carboxylase | 5-amino-1-(5-phospho-D-ribosyl)imidazole + ATP + Bicarbonate => 5-amino-1-(5-phospho-D-ribosyl)imidazole-4-carboxylate + ADP + proton + hydrogenphosphate | cytosol | 4.1.1.21 | 904325.3.1864_22.peg or 904325.3.1865_9.peg | -
phosphoribosylaminoimidazolesuccinocarboxamide synthase | 5-amino-1-(5-phospho-D-ribosyl)imidazole-4-carboxylate + L-aspartate + ATP => (S)-2-[5-Amino-1-(5-phospho-D-ribosyl)imidazole-4-carboxamido]succinate + ADP + proton + hydrogenphosphate | cytosol | 6.3.2.6 | 904325.3.1866_10.peg | -